Biosynthesis of secondary metabolites - Cycloclasticus sp. P1 (part 1 of 2)
KEGG pathway cyq01110
Organism: Cycloclasticus sp. P1 (Prokaryotes > Bacteria > other Gammaproteobacteria > Cycloclasticus)
Projected from a reference pathway through KEGG orthologs, so not all of it need apply to this organism.
Class: Pathway map

## Valine/isoleucine biosynthesis, pyruvate => valine / 2-oxobutanoate => isoleucine (module M00019, complete in this genome)
(1) Pyruvate <=> (S)-2-Acetolactate. (S)-2-Acetolactate + CO2 <=> 2 Pyruvate (R00226, EC 2.2.1.6). Catalysed by acetolactate synthase I/II/III large subunit: ilvB (Q91_0207), Q91_1422; acetolactate synthase I/III small subunit: ilvN (Q91_0208).
(2) (S)-2-Acetolactate <=> 3-Hydroxy-3-methyl-2-oxobutanoic acid (R05071, EC 1.1.1.86). Catalysed by ketol-acid reductoisomerase: ilvC (Q91_0209).
(3) 3-Hydroxy-3-methyl-2-oxobutanoic acid <=> (R)-2,3-Dihydroxy-3-methylbutanoate. (R)-2,3-Dihydroxy-3-methylbutanoate + NADP+ <=> 3-Hydroxy-3-methyl-2-oxobutanoic acid + NADPH + H+ (R04440, EC 1.1.1.86). Catalysed by ketol-acid reductoisomerase: ilvC.
* Alternative to steps 2-3: (S)-2-Acetolactate => (R)-2,3-Dihydroxy-3-methylbutanoate. (R)-2,3-Dihydroxy-3-methylbutanoate + NADP+ <=> (S)-2-Acetolactate + NADPH + H+ (R04439, EC 1.1.1.86). Catalysed by ketol-acid reductoisomerase: ilvC.
(4) (R)-2,3-Dihydroxy-3-methylbutanoate <=> 3-Methyl-2-oxobutanoic acid. (R)-2,3-Dihydroxy-3-methylbutanoate <=> 3-Methyl-2-oxobutanoic acid + H2O (R04441, EC 4.2.1.9). Catalysed by dihydroxy-acid dehydratase: ilvD (Q91_0280).
(5) 3-Methyl-2-oxobutanoic acid <=> L-Valine. L-Valine + 2-Oxoglutarate <=> 3-Methyl-2-oxobutanoic acid + L-Glutamate (R01214, EC 2.6.1.42). Catalysed by branched-chain amino acid aminotransferase: Q91_1778.
(6) New starting compound: 2-Oxobutanoate <=> (S)-2-Aceto-2-hydroxybutanoate. Pyruvate + 2-Oxobutanoate <=> (S)-2-Aceto-2-hydroxybutanoate + CO2 (R08648, EC 2.2.1.6). Catalysed by acetolactate synthase I/II/III large subunit: ilvB, Q91_1422; acetolactate synthase I/III small subunit: ilvN.
(7) (S)-2-Aceto-2-hydroxybutanoate <=> (R)-3-Hydroxy-3-methyl-2-oxopentanoate (R05069, EC 1.1.1.86). Catalysed by ketol-acid reductoisomerase: ilvC.
(8) (R)-3-Hydroxy-3-methyl-2-oxopentanoate <=> (R)-2,3-Dihydroxy-3-methylpentanoate. (R)-2,3-Dihydroxy-3-methylpentanoate + NADP+ <=> (R)-3-Hydroxy-3-methyl-2-oxopentanoate + NADPH + H+ (R05068, EC 1.1.1.86). Catalysed by ketol-acid reductoisomerase: ilvC.
(9) (R)-2,3-Dihydroxy-3-methylpentanoate <=> (S)-3-Methyl-2-oxopentanoic acid. (R)-2,3-Dihydroxy-3-methylpentanoate <=> (S)-3-Methyl-2-oxopentanoic acid + H2O (R05070, EC 4.2.1.9). Catalysed by dihydroxy-acid dehydratase: ilvD.
(10) (S)-3-Methyl-2-oxopentanoic acid <=> L-Isoleucine. L-Isoleucine + 2-Oxoglutarate <=> (S)-3-Methyl-2-oxopentanoic acid + L-Glutamate (R02199, EC 2.6.1.42). Catalysed by branched-chain amino acid aminotransferase: Q91_1778.

## Heme biosynthesis, plants and bacteria, glutamate => heme (module M00121, complete in this genome)
(1) L-Glutamate <=> L-Glutamyl-tRNA(Glu). tRNA(Glu) + L-Glutamate + ATP <=> L-Glutamyl-tRNA(Glu) + Diphosphate + AMP (R05578, EC 6.1.1.17). Catalysed by glutamyl-tRNA synthetase: gltX (Q91_0957).
(2) L-Glutamyl-tRNA(Glu) <=> (S)-4-Amino-5-oxopentanoate. L-Glutamyl-tRNA(Glu) + NADPH + H+ <=> (S)-4-Amino-5-oxopentanoate + tRNA(Glu) + NADP+ (R04109, EC 1.2.1.70). Catalysed by glutamyl-tRNA reductase: hemA (Q91_1736).
(3) (S)-4-Amino-5-oxopentanoate <=> 5-Aminolevulinate. 5-Aminolevulinate <=> (S)-4-Amino-5-oxopentanoate (R02272, EC 5.4.3.8). Catalysed by glutamate-1-semialdehyde 2,1-aminomutase: Q91_1869, Q91_2188.
(4) 5-Aminolevulinate <=> Porphobilinogen. 2 5-Aminolevulinate <=> Porphobilinogen + 2 H2O (R00036, EC 4.2.1.24). Catalysed by porphobilinogen synthase: Q91_2096.
(5) Porphobilinogen <=> Hydroxymethylbilane. 4 Porphobilinogen + H2O <=> Hydroxymethylbilane + 4 Ammonia (R00084, EC 2.5.1.61). Catalysed by hydroxymethylbilane synthase: Q91_2083.
(6) Hydroxymethylbilane <=> Uroporphyrinogen III. Hydroxymethylbilane <=> Uroporphyrinogen III + H2O (R03165, EC 4.2.1.75). Catalysed by uroporphyrinogen-III synthase: Q91_2084.
(7) Uroporphyrinogen III <=> Coproporphyrinogen III. Uroporphyrinogen III <=> Coproporphyrinogen III + 4 CO2 (R03197, EC 4.1.1.37). Catalysed by uroporphyrinogen decarboxylase: Q91_0062.
(8) Coproporphyrinogen III <=> Protoporphyrinogen IX. Coproporphyrinogen III + Oxygen <=> Protoporphyrinogen IX + 2 CO2 + 2 H2O (R03220, EC 1.3.3.3). Catalysed by coproporphyrinogen III oxidase: Q91_2098. Alternatively: Coproporphyrinogen III + 2 S-Adenosyl-L-methionine <=> Protoporphyrinogen IX + 2 CO2 + 2 L-Methionine + 2 5'-Deoxyadenosine (R06895, EC 1.3.98.3). Catalysed by oxygen-independent coproporphyrinogen III oxidase: Q91_0104.
(9) Protoporphyrinogen IX => Protoporphyrin. Protoporphyrinogen IX + 3 Acceptor <=> Protoporphyrin + 3 Reduced acceptor (R12605, EC 1.3.99.-). Catalysed by protoporphyrinogen IX oxidase: Q91_0250.
(10) Protoporphyrin <=> Heme. Protoporphyrin + Fe2+ <=> Heme + 2 H+ (R00310, EC 4.98.1.1). Catalysed by protoporphyrin/coproporphyrin ferrochelatase: hemH (Q91_0669).

## Histidine biosynthesis, PRPP => histidine (module M00026, complete in this genome)
(1) 5-Phospho-alpha-D-ribose 1-diphosphate <=> 1-(5-Phospho-D-ribosyl)-ATP. 1-(5-Phospho-D-ribosyl)-ATP + Diphosphate <=> ATP + 5-Phospho-alpha-D-ribose 1-diphosphate (R01071, EC 2.4.2.17). Catalysed by ATP phosphoribosyltransferase: hisG (Q91_1634); ATP phosphoribosyltransferase regulatory subunit: Q91_1548.
(2) 1-(5-Phospho-D-ribosyl)-ATP <=> Phosphoribosyl-AMP. 1-(5-Phospho-D-ribosyl)-ATP + H2O <=> Phosphoribosyl-AMP + Diphosphate (R04035, EC 3.6.1.31). Catalysed by phosphoribosyl-ATP pyrophosphohydrolase: hisE (Q91_2123).
(3) Phosphoribosyl-AMP <=> 5-(5-Phospho-D-ribosylaminoformimino)-1-(5-phosphoribosyl)-imidazole-4-carboxamide. Phosphoribosyl-AMP + H2O <=> 5-(5-Phospho-D-ribosylaminoformimino)-1-(5-phosphoribosyl)-imidazole-4-carboxamide (R04037, EC 3.5.4.19). Catalysed by phosphoribosyl-AMP cyclohydrolase: hisI2 (Q91_1150), Q91_2122.
(4) 5-(5-Phospho-D-ribosylaminoformimino)-1-(5-phosphoribosyl)-imidazole-4-carboxamide <=> N-(5'-Phospho-D-1'-ribulosylformimino)-5-amino-1-(5''-phospho-D-ribosyl)-4-imidazolecarboxamide (R04640, EC 5.3.1.16). Catalysed by phosphoribosylformimino-5-aminoimidazole carboxamide ribotide isomerase: hisA (Q91_2120).
(5) N-(5'-Phospho-D-1'-ribulosylformimino)-5-amino-1-(5''-phospho-D-ribosyl)-4-imidazolecarboxamide <=> D-erythro-1-(Imidazol-4-yl)glycerol 3-phosphate. N-(5'-Phospho-D-1'-ribulosylformimino)-5-amino-1-(5''-phospho-D-ribosyl)-4-imidazolecarboxamide + L-Glutamine <=> D-erythro-1-(Imidazol-4-yl)glycerol 3-phosphate + 1-(5'-Phosphoribosyl)-5-amino-4-imidazolecarboxamide + L-Glutamate (R04558, EC 4.3.2.10). Catalysed by imidazole glycerol-phosphate synthase subunit HisF: Q91_2121; imidazole glycerol-phosphate synthase subunit HisH: hisH (Q91_2119).
(6) D-erythro-1-(Imidazol-4-yl)glycerol 3-phosphate <=> 3-(Imidazol-4-yl)-2-oxopropyl phosphate. D-erythro-1-(Imidazol-4-yl)glycerol 3-phosphate <=> 3-(Imidazol-4-yl)-2-oxopropyl phosphate + H2O (R03457, EC 4.2.1.19). Catalysed by imidazoleglycerol-phosphate dehydratase: Q91_2118.
(7) 3-(Imidazol-4-yl)-2-oxopropyl phosphate <=> L-Histidinol phosphate. L-Histidinol phosphate + 2-Oxoglutarate <=> 3-(Imidazol-4-yl)-2-oxopropyl phosphate + L-Glutamate (R03243, EC 2.6.1.9). Catalysed by histidinol-phosphate aminotransferase: Q91_0686, Q91_1632.
(8) L-Histidinol phosphate <=> L-Histidinol. Reaction R03013. No gene is listed for this step.
(9) L-Histidinol <=> L-Histidinal. L-Histidinol + NAD+ <=> L-Histidinal + NADH + H+ (R03012, EC 1.1.1.23). Catalysed by histidinol dehydrogenase: hisD (Q91_1633).
(10) L-Histidinal <=> L-Histidine. L-Histidinal + H2O + NAD+ <=> L-Histidine + NADH + H+ (R01163, EC 1.1.1.23). Catalysed by histidinol dehydrogenase: hisD.

## Siroheme biosynthesis, glutamyl-tRNA => siroheme (module M00846, complete in this genome)
(1) L-Glutamyl-tRNA(Glu) <=> (S)-4-Amino-5-oxopentanoate. Reaction R04109 (hemA), as in step 2 of module M00121.
(2) (S)-4-Amino-5-oxopentanoate <=> 5-Aminolevulinate. Reaction R02272 (Q91_1869, Q91_2188), as in step 3 of module M00121.
(3) 5-Aminolevulinate <=> Porphobilinogen. Reaction R00036 (Q91_2096), as in step 4 of module M00121.
(4) Porphobilinogen <=> Hydroxymethylbilane. Reaction R00084 (Q91_2083), as in step 5 of module M00121.
(5) Hydroxymethylbilane <=> Uroporphyrinogen III. Reaction R03165 (Q91_2084), as in step 6 of module M00121.
(6) Uroporphyrinogen III <=> Precorrin 2. 2 S-Adenosyl-L-methionine + Uroporphyrinogen III <=> 2 S-Adenosyl-L-homocysteine + Precorrin 2 (R03194, EC 2.1.1.107). Catalysed by uroporphyrin-III C-methyltransferase / precorrin-2 dehydrogenase / sirohydrochlorin ferrochelatase: Q91_0273.
(7) Precorrin 2 <=> Sirohydrochlorin. Precorrin 2 + NAD+ <=> Sirohydrochlorin + NADH + H+ (R03947, EC 1.3.1.76). Catalysed by uroporphyrin-III C-methyltransferase / precorrin-2 dehydrogenase / sirohydrochlorin ferrochelatase: Q91_0273.
(8) Sirohydrochlorin <=> Siroheme. Siroheme + 2 H+ <=> Fe2+ + Sirohydrochlorin (R02864, EC 4.99.1.4). Catalysed by uroporphyrin-III C-methyltransferase / precorrin-2 dehydrogenase / sirohydrochlorin ferrochelatase: Q91_0273; sirohydrochlorin ferrochelatase: Q91_0662.

## Shikimate pathway, phosphoenolpyruvate + erythrose-4P => chorismate (module M00022, complete in this genome)
(1) Phosphoenolpyruvate + D-Erythrose 4-phosphate <=> 2-Dehydro-3-deoxy-D-arabino-heptonate 7-phosphate. Phosphoenolpyruvate + D-Erythrose 4-phosphate + H2O <=> 2-Dehydro-3-deoxy-D-arabino-heptonate 7-phosphate + Orthophosphate (R01826, EC 2.5.1.54). Catalysed by 3-deoxy-7-phosphoheptulonate synthase: aroG2 (Q91_0081).
(2) 2-Dehydro-3-deoxy-D-arabino-heptonate 7-phosphate <=> 3-Dehydroquinate. 2-Dehydro-3-deoxy-D-arabino-heptonate 7-phosphate <=> 3-Dehydroquinate + Orthophosphate (R03083, EC 4.2.3.4). Catalysed by 3-dehydroquinate synthase: aroB (Q91_0058).
(3) 3-Dehydroquinate <=> 3-Dehydroshikimate. 3-Dehydroquinate <=> 3-Dehydroshikimate + H2O (R03084, EC 4.2.1.10). Catalysed by 3-dehydroquinate dehydratase II: Q91_1852.
(4) 3-Dehydroshikimate <=> Shikimate. Shikimate + NADP+ <=> 3-Dehydroshikimate + NADPH + H+ (R02413, EC 1.1.1.25). Catalysed by shikimate dehydrogenase: aroE (Q91_2095).
(5) Shikimate <=> Shikimate 3-phosphate. ATP + Shikimate <=> ADP + Shikimate 3-phosphate (R02412, EC 2.7.1.71). Catalysed by shikimate kinase: aroK (Q91_0057).
(6) Shikimate 3-phosphate <=> 5-O-(1-Carboxyvinyl)-3-phosphoshikimate. Phosphoenolpyruvate + Shikimate 3-phosphate <=> Orthophosphate + 5-O-(1-Carboxyvinyl)-3-phosphoshikimate (R03460, EC 2.5.1.19). Catalysed by 3-phosphoshikimate 1-carboxyvinyltransferase: Q91_0688.
(7) 5-O-(1-Carboxyvinyl)-3-phosphoshikimate <=> Chorismate. 5-O-(1-Carboxyvinyl)-3-phosphoshikimate <=> Chorismate + Orthophosphate (R01714, EC 4.2.3.5). Catalysed by chorismate synthase: aroC (Q91_1522).

## Tryptophan biosynthesis, chorismate => tryptophan (module M00023, complete in this genome)
(1) Chorismate <=> Anthranilate. Chorismate + Ammonia <=> Anthranilate + Pyruvate + H2O (R00985, EC 4.1.3.27). Catalysed by anthranilate synthase component I: trpE (Q91_2001); anthranilate synthase component II: Q91_2000. Alternatively: Chorismate + L-Glutamine <=> Anthranilate + Pyruvate + L-Glutamate (R00986, EC 4.1.3.27). Catalysed by anthranilate synthase component I: trpE; anthranilate synthase component II: Q91_2000.
(2) Anthranilate <=> N-(5-Phospho-D-ribosyl)anthranilate. N-(5-Phospho-D-ribosyl)anthranilate + Diphosphate <=> Anthranilate + 5-Phospho-alpha-D-ribose 1-diphosphate (R01073, EC 2.4.2.18). Catalysed by anthranilate phosphoribosyltransferase: trpD (Q91_1999).
(3) N-(5-Phospho-D-ribosyl)anthranilate <=> 1-(2-Carboxyphenylamino)-1-deoxy-D-ribulose 5-phosphate (R03509, EC 5.3.1.24). Catalysed by phosphoribosylanthranilate isomerase: Q91_1081.
(4) 1-(2-Carboxyphenylamino)-1-deoxy-D-ribulose 5-phosphate <=> Indoleglycerol phosphate. 1-(2-Carboxyphenylamino)-1-deoxy-D-ribulose 5-phosphate <=> Indoleglycerol phosphate + CO2 + H2O (R03508, EC 4.1.1.48). Catalysed by indole-3-glycerol phosphate synthase: Q91_1998.
(5) Indoleglycerol phosphate <=> L-Tryptophan. L-Serine + Indoleglycerol phosphate <=> L-Tryptophan + D-Glyceraldehyde 3-phosphate + H2O (R02722, EC 4.2.1.20). Catalysed by tryptophan synthase alpha chain: trpA (Q91_1083); tryptophan synthase beta chain: Q91_1082, Q91_2222.

## Glyoxylate cycle (module M00012, complete in this genome)
(1) Acetyl-CoA + Oxaloacetate <=> Citrate. Citrate + CoA <=> Acetyl-CoA + H2O + Oxaloacetate (R00351, EC 2.3.3.1, 2.3.3.5). Catalysed by citrate synthase: Q91_0050, Q91_1187, Q91_1423; 2-methylcitrate synthase: Q91_0262.
(2) Citrate <=> cis-Aconitate. Citrate <=> cis-Aconitate + H2O (R01325, EC 4.2.1.3). Catalysed by aconitate hydratase 2 / 2-methylisocitrate dehydratase: Q91_1092.
(3) cis-Aconitate <=> Isocitrate. Isocitrate <=> cis-Aconitate + H2O (R01900, EC 4.2.1.3). Catalysed by aconitate hydratase 2 / 2-methylisocitrate dehydratase: Q91_1092.
(4) Isocitrate <=> Glyoxylate. Isocitrate <=> Succinate + Glyoxylate (R00479, EC 4.1.3.1). Catalysed by isocitrate/methylisocitrate lyase: icl (Q91_1166).
(5) Acetyl-CoA + Glyoxylate <=> (S)-Malate. (S)-Malate + CoA <=> Acetyl-CoA + H2O + Glyoxylate (R00472, EC 2.3.3.9). Catalysed by malate synthase: aceB (Q91_1167).
(6) (S)-Malate <=> Oxaloacetate. (S)-Malate + NAD+ <=> Oxaloacetate + NADH + H+ (R00342, EC 1.1.1.37). Catalysed by malate dehydrogenase: mdh (Q91_1444).

## Threonine biosynthesis, aspartate => homoserine => threonine (module M00018, complete in this genome)
(1) L-Aspartate <=> 4-Phospho-L-aspartate. ATP + L-Aspartate <=> ADP + 4-Phospho-L-aspartate (R00480, EC 2.7.2.4). Catalysed by aspartate kinase: Q91_0862, Q91_0889.
(2) 4-Phospho-L-aspartate <=> L-Aspartate 4-semialdehyde. L-Aspartate 4-semialdehyde + Orthophosphate + NADP+ <=> 4-Phospho-L-aspartate + NADPH + H+ (R02291, EC 1.2.1.11). Catalysed by aspartate-semialdehyde dehydrogenase: Q91_1395.
(3) L-Aspartate 4-semialdehyde <=> L-Homoserine. L-Homoserine + NAD+ <=> L-Aspartate 4-semialdehyde + NADH + H+ (R01773, EC 1.1.1.3). Catalysed by homoserine dehydrogenase: Q91_1043. Alternatively: L-Homoserine + NADP+ <=> L-Aspartate 4-semialdehyde + NADPH + H+ (R01775, EC 1.1.1.3). Catalysed by homoserine dehydrogenase: Q91_1043.
(4) L-Homoserine <=> O-Phospho-L-homoserine. ATP + L-Homoserine <=> ADP + O-Phospho-L-homoserine (R01771, EC 2.7.1.39). Catalysed by homoserine kinase type II: Q91_0196.
(5) O-Phospho-L-homoserine <=> L-Threonine. O-Phospho-L-homoserine + H2O <=> L-Threonine + Orthophosphate (R01466, EC 4.2.3.1). Catalysed by threonine synthase: Q91_1044.

## Pantothenate biosynthesis, valine/L-aspartate => pantothenate (module M00119, complete in this genome)
(1) L-Valine <=> 3-Methyl-2-oxobutanoic acid. Reaction R01214 (Q91_1778), as in step 5 of module M00019.
(2) 3-Methyl-2-oxobutanoic acid <=> 2-Dehydropantoate. 5,10-Methylenetetrahydrofolate + 3-Methyl-2-oxobutanoic acid + H2O <=> Tetrahydrofolate + 2-Dehydropantoate (R01226, EC 2.1.2.11). Catalysed by 3-methyl-2-oxobutanoate hydroxymethyltransferase: panB (Q91_0427).
(3) 2-Dehydropantoate <=> (R)-Pantoate. (R)-Pantoate + NADP+ <=> 2-Dehydropantoate + NADPH + H+ (R02472, EC 1.1.1.169). Catalysed by 2-dehydropantoate 2-reductase: Q91_0516, Q91_0672.
(4) New starting compound: L-Aspartate <=> beta-Alanine. L-Aspartate <=> beta-Alanine + CO2 (R00489, EC 4.1.1.11). Catalysed by aspartate 1-decarboxylase: Q91_0424.
(5) (R)-Pantoate + beta-Alanine <=> Pantothenate. ATP + (R)-Pantoate + beta-Alanine <=> AMP + Diphosphate + Pantothenate (R02473, EC 6.3.2.1). Catalysed by pantoate--beta-alanine ligase: panC (Q91_0426).

## Leucine biosynthesis, 2-oxoisovalerate => 2-oxoisocaproate (module M00432, complete in this genome)
(1) 3-Methyl-2-oxobutanoic acid + Acetyl-CoA <=> alpha-Isopropylmalate. alpha-Isopropylmalate + CoA <=> Acetyl-CoA + 3-Methyl-2-oxobutanoic acid + H2O (R01213, EC 2.3.3.13). Catalysed by 2-isopropylmalate synthase: Q91_1470.
(2) alpha-Isopropylmalate <=> (2R,3S)-3-Isopropylmalate. alpha-Isopropylmalate <=> 2-Isopropylmaleate + H2O (R03968, EC 4.2.1.33). Catalysed by 3-isopropylmalate/(R)-2-methylmalate dehydratase large subunit: Q91_0331; 3-isopropylmalate/(R)-2-methylmalate dehydratase small subunit: Q91_0332. Then: (2R,3S)-3-Isopropylmalate <=> 2-Isopropylmaleate + H2O (R04001, EC 4.2.1.33). Catalysed by 3-isopropylmalate/(R)-2-methylmalate dehydratase large subunit: Q91_0331; 3-isopropylmalate/(R)-2-methylmalate dehydratase small subunit: Q91_0332.
(3) (2R,3S)-3-Isopropylmalate => 4-Methyl-2-oxopentanoate. (2R,3S)-3-Isopropylmalate + NAD+ <=> (2S)-2-Isopropyl-3-oxosuccinate + NADH + H+ (R04426, EC 1.1.1.85). Catalysed by 3-isopropylmalate dehydrogenase: Q91_0334. Then: 4-Methyl-2-oxopentanoate + CO2 <=> (2S)-2-Isopropyl-3-oxosuccinate (R01652). Non-enzymatic.

## Cysteine biosynthesis, serine => cysteine (module M00021, complete in this genome)
(1) L-Serine <=> O-Acetyl-L-serine. L-Serine + Acetyl-CoA <=> O-Acetyl-L-serine + CoA (R00586, EC 2.3.1.30). Catalysed by serine O-acetyltransferase: Q91_1261.
(2) O-Acetyl-L-serine + Hydrogen sulfide <=> L-Cysteine. O-Acetyl-L-serine + Hydrogen sulfide <=> L-Cysteine + Acetate (R00897, EC 2.5.1.47). Catalysed by cysteine synthase: Q91_1615.

## Ubiquinone biosynthesis, prokaryotes, chorismate (+ polyprenyl-PP) => ubiquinol (module M00117, partly present)
(1) Chorismate <=> 4-Hydroxybenzoate. 4-Hydroxybenzoate + Pyruvate <=> Chorismate (R01302, EC 4.1.3.40). Catalysed by chorismate lyase: Q91_1828.
(2) 4-Hydroxybenzoate + all-trans-Polyprenyl diphosphate <=> 4-Hydroxy-3-polyprenylbenzoate. all-trans-Polyprenyl diphosphate + 4-Hydroxybenzoate <=> 4-Hydroxy-3-polyprenylbenzoate + Diphosphate (R05000, EC 2.5.1.39). Catalysed by 4-hydroxybenzoate polyprenyltransferase: ubiA (Q91_1827).
(3) 4-Hydroxy-3-polyprenylbenzoate <=> 2-Polyprenylphenol. 2-Polyprenylphenol + CO2 <=> 4-Hydroxy-3-polyprenylbenzoate (R04985, EC 4.1.1.98). Catalysed by 4-hydroxy-3-polyprenylbenzoate decarboxylase: Q91_2087.
(4) 2-Polyprenylphenol <=> 2-Polyprenyl-6-hydroxyphenol. 2-Polyprenylphenol + NADPH + H+ + Oxygen <=> 2-Polyprenyl-6-hydroxyphenol + NADP+ + H2O (R08768, EC 1.14.13.240). Catalysed by 2-polyprenylphenol 6-hydroxylase: Q91_1958.
(5) 2-Polyprenyl-6-hydroxyphenol <=> 2-Polyprenyl-6-methoxyphenol. 2-Polyprenyl-6-hydroxyphenol + S-Adenosyl-L-methionine <=> 2-Polyprenyl-6-methoxyphenol + S-Adenosyl-L-homocysteine (R08769, EC 2.1.1.222). Catalysed by 2-polyprenyl-6-hydroxyphenyl methylase / 3-demethylubiquinone-9 3-methyltransferase: Q91_1256.
(6) 2-Polyprenyl-6-methoxyphenol <=> 2-Methoxy-6-all-trans-polyprenyl-1,4-benzoquinol. 2-Polyprenyl-6-methoxyphenol + Oxygen <=> 2-Methoxy-6-all-trans-polyprenyl-1,4-benzoquinol + H2O (R12658, EC 1.14.13.-). Catalysed by 2-octaprenyl-6-methoxyphenol hydroxylase: Q91_1959.
(7) 2-Methoxy-6-all-trans-polyprenyl-1,4-benzoquinol <=> 5-Methoxy-2-methyl-3-(all-trans-polyprenyl)benzene-1,4-diol. S-Adenosyl-L-methionine + 2-Methoxy-6-all-trans-polyprenyl-1,4-benzoquinol <=> S-Adenosyl-L-homocysteine + 5-Methoxy-2-methyl-3-(all-trans-polyprenyl)benzene-1,4-diol (R09737, EC 2.1.1.201). Catalysed by demethylmenaquinone methyltransferase / 2-methoxy-6-polyprenyl-1,4-benzoquinol methylase: ubiE (Q91_2063).
(8) 5-Methoxy-2-methyl-3-(all-trans-polyprenyl)benzene-1,4-diol <=> 3-Demethylubiquinol. 5-Methoxy-2-methyl-3-(all-trans-polyprenyl)benzene-1,4-diol + Reduced acceptor + Oxygen <=> 3-Demethylubiquinol + Acceptor + H2O (R12067, EC 1.14.99.60). Catalysed by 3-demethoxyubiquinol 3-hydroxylase: Q91_1993.
(9) 3-Demethylubiquinol <=> Ubiquinol. S-Adenosyl-L-methionine + 3-Demethylubiquinol <=> S-Adenosyl-L-homocysteine + Ubiquinol (R12657, EC 2.1.1.64). Catalysed by 2-polyprenyl-6-hydroxyphenyl methylase / 3-demethylubiquinone-9 3-methyltransferase: Q91_1256.

## Riboflavin biosynthesis, plants and bacteria, GTP => riboflavin/FMN/FAD (module M00125, partly present)
(1) GTP <=> 2,5-Diamino-6-(5-phospho-D-ribosylamino)pyrimidin-4(3H)-one. GTP + 4 H2O <=> Formate + 2,5-Diamino-6-(5-phospho-D-ribosylamino)pyrimidin-4(3H)-one + 2 Orthophosphate (R00425, EC 3.5.4.25). Catalysed by 3,4-dihydroxy 2-butanone 4-phosphate synthase / GTP cyclohydrolase II: ribBA (Q91_1585).
(2) 2,5-Diamino-6-(5-phospho-D-ribosylamino)pyrimidin-4(3H)-one <=> 5-Amino-6-(5'-phosphoribosylamino)uracil. 2,5-Diamino-6-(5-phospho-D-ribosylamino)pyrimidin-4(3H)-one + H2O <=> 5-Amino-6-(5'-phosphoribosylamino)uracil + Ammonia (R03459, EC 3.5.4.26). Catalysed by diaminohydroxyphosphoribosylaminopyrimidine deaminase / 5-amino-6-(5-phosphoribosylamino)uracil reductase: ribD (Q91_1587).
(3) 5-Amino-6-(5'-phosphoribosylamino)uracil <=> 5-Amino-6-(5'-phospho-D-ribitylamino)uracil. 5-Amino-6-(5'-phospho-D-ribitylamino)uracil + NADP+ <=> 5-Amino-6-(5'-phosphoribosylamino)uracil + NADPH + H+ (R03458, EC 1.1.1.193). Catalysed by diaminohydroxyphosphoribosylaminopyrimidine deaminase / 5-amino-6-(5-phosphoribosylamino)uracil reductase: ribD.
(4) 5-Amino-6-(5'-phospho-D-ribitylamino)uracil <=> 5-Amino-6-(1-D-ribitylamino)uracil. Reaction R07280. No gene is listed for this step.
(5) New starting compound: D-Ribulose 5-phosphate <=> L-3,4-Dihydroxybutan-2-one 4-phosphate. D-Ribulose 5-phosphate <=> L-3,4-Dihydroxybutan-2-one 4-phosphate + Formate (R07281, EC 4.1.99.12). Catalysed by 3,4-dihydroxy 2-butanone 4-phosphate synthase / GTP cyclohydrolase II: ribBA.
(6) 5-Amino-6-(1-D-ribitylamino)uracil + L-3,4-Dihydroxybutan-2-one 4-phosphate <=> 6,7-Dimethyl-8-(D-ribityl)lumazine. 5-Amino-6-(1-D-ribitylamino)uracil + L-3,4-Dihydroxybutan-2-one 4-phosphate <=> 6,7-Dimethyl-8-(D-ribityl)lumazine + 2 H2O + Orthophosphate (R04457, EC 2.5.1.78). Catalysed by 6,7-dimethyl-8-ribityllumazine synthase: Q91_1584.
(7) 6,7-Dimethyl-8-(D-ribityl)lumazine <=> Riboflavin. 2 6,7-Dimethyl-8-(D-ribityl)lumazine <=> Riboflavin + 5-Amino-6-(1-D-ribitylamino)uracil (R00066, EC 2.5.1.9). Catalysed by riboflavin synthase: Q91_1586.
(8) Riboflavin <=> FMN. ATP + Riboflavin <=> ADP + FMN (R00549, EC 2.7.1.26). Catalysed by riboflavin kinase / FMN adenylyltransferase: Q91_0568.
(9) FMN <=> FAD. ATP + FMN <=> Diphosphate + FAD (R00161, EC 2.7.7.2). Catalysed by riboflavin kinase / FMN adenylyltransferase: Q91_0568.

## C5 isoprenoid biosynthesis, non-mevalonate pathway (module M00096, partly present)
(1) D-Glyceraldehyde 3-phosphate + Pyruvate <=> 1-Deoxy-D-xylulose 5-phosphate. Pyruvate + D-Glyceraldehyde 3-phosphate <=> 1-Deoxy-D-xylulose 5-phosphate + CO2 (R05636, EC 2.2.1.7). Catalysed by 1-deoxy-D-xylulose-5-phosphate synthase: Q91_1437.
(2) 1-Deoxy-D-xylulose 5-phosphate <=> 2-C-Methyl-D-erythritol 4-phosphate. 2-C-Methyl-D-erythritol 4-phosphate + NADP+ <=> 1-Deoxy-D-xylulose 5-phosphate + NADPH + H+ (R05688, EC 1.1.1.267). Catalysed by 1-deoxy-D-xylulose-5-phosphate reductoisomerase: dxr (Q91_1016).
(3) 2-C-Methyl-D-erythritol 4-phosphate <=> 4-(Cytidine 5'-diphospho)-2-C-methyl-D-erythritol. 2-C-Methyl-D-erythritol 4-phosphate + CTP <=> 4-(Cytidine 5'-diphospho)-2-C-methyl-D-erythritol + Diphosphate (R05633, EC 2.7.7.60). Catalysed by 2-C-methyl-D-erythritol 4-phosphate cytidylyltransferase: ispD (Q91_1032).
(4) 4-(Cytidine 5'-diphospho)-2-C-methyl-D-erythritol <=> 2-Phospho-4-(cytidine 5'-diphospho)-2-C-methyl-D-erythritol. 4-(Cytidine 5'-diphospho)-2-C-methyl-D-erythritol + ATP <=> 2-Phospho-4-(cytidine 5'-diphospho)-2-C-methyl-D-erythritol + ADP (R05634, EC 2.7.1.148). Catalysed by 4-diphosphocytidyl-2-C-methyl-D-erythritol kinase: Q91_1733.
(5) 2-Phospho-4-(cytidine 5'-diphospho)-2-C-methyl-D-erythritol <=> 2-C-Methyl-D-erythritol 2,4-cyclodiphosphate. 2-Phospho-4-(cytidine 5'-diphospho)-2-C-methyl-D-erythritol <=> 2-C-Methyl-D-erythritol 2,4-cyclodiphosphate + CMP (R05637, EC 4.6.1.12). Catalysed by 2-C-methyl-D-erythritol 2,4-cyclodiphosphate synthase: ispF (Q91_1033).
(6) 2-C-Methyl-D-erythritol 2,4-cyclodiphosphate <=> 1-Hydroxy-2-methyl-2-butenyl 4-diphosphate. 2-C-Methyl-D-erythritol 2,4-cyclodiphosphate + 2 Reduced ferredoxin <=> 1-Hydroxy-2-methyl-2-butenyl 4-diphosphate + H2O + 2 Oxidized ferredoxin (R08689, EC 1.17.7.1). Catalysed by (E)-4-hydroxy-3-methylbut-2-enyl-diphosphate synthase: ispG (Q91_1350). Alternatively: 1-Hydroxy-2-methyl-2-butenyl 4-diphosphate + H2O + Oxidized flavodoxin <=> 2-C-Methyl-D-erythritol 2,4-cyclodiphosphate + Reduced flavodoxin (R10859, EC 1.17.7.3). Catalysed by (E)-4-hydroxy-3-methylbut-2-enyl-diphosphate synthase: ispG.
(7) 1-Hydroxy-2-methyl-2-butenyl 4-diphosphate <=> Isopentenyl diphosphate. 1-Hydroxy-2-methyl-2-butenyl 4-diphosphate + 2 Reduced ferredoxin + 2 H+ <=> Isopentenyl diphosphate + 2 Oxidized ferredoxin + H2O (R05884, EC 1.17.7.4). Catalysed by 4-hydroxy-3-methylbut-2-en-1-yl diphosphate reductase: Q91_0418.
(8) Isopentenyl diphosphate <=> Dimethylallyl diphosphate. Reaction R01123. No gene is listed for this step.

## Lysine biosynthesis, DAP aminotransferase pathway, aspartate => lysine (module M00527, partly present)
(1) L-Aspartate <=> 4-Phospho-L-aspartate. Reaction R00480 (Q91_0862, Q91_0889), as in step 1 of module M00018.
(2) 4-Phospho-L-aspartate <=> L-Aspartate 4-semialdehyde. Reaction R02291 (Q91_1395), as in step 2 of module M00018.
(3) L-Aspartate 4-semialdehyde <=> (2S,4S)-4-Hydroxy-2,3,4,5-tetrahydrodipicolinate. L-Aspartate 4-semialdehyde + Pyruvate <=> (2S,4S)-4-Hydroxy-2,3,4,5-tetrahydrodipicolinate + H2O (R10147, EC 4.3.3.7). Catalysed by 4-hydroxy-tetrahydrodipicolinate synthase: Q91_0437, Q91_0671.
(4) (2S,4S)-4-Hydroxy-2,3,4,5-tetrahydrodipicolinate <=> 2,3,4,5-Tetrahydrodipicolinate. 2,3,4,5-Tetrahydrodipicolinate + NAD+ + H2O <=> (2S,4S)-4-Hydroxy-2,3,4,5-tetrahydrodipicolinate + NADH + H+ (R04198, EC 1.17.1.8). Catalysed by 4-hydroxy-tetrahydrodipicolinate reductase: Q91_1457. Alternatively: 2,3,4,5-Tetrahydrodipicolinate + NADP+ + H2O <=> (2S,4S)-4-Hydroxy-2,3,4,5-tetrahydrodipicolinate + NADPH + H+ (R04199, EC 1.17.1.8). Catalysed by 4-hydroxy-tetrahydrodipicolinate reductase: Q91_1457.
(5) 2,3,4,5-Tetrahydrodipicolinate <=> LL-2,6-Diaminoheptanedioate. Reaction R07613. No gene is listed for this step.
(6) LL-2,6-Diaminoheptanedioate <=> meso-2,6-Diaminoheptanedioate (R02735, EC 5.1.1.7). Catalysed by diaminopimelate epimerase: dapF (Q91_2070).
(7) meso-2,6-Diaminoheptanedioate <=> L-Lysine. meso-2,6-Diaminoheptanedioate <=> L-Lysine + CO2 (R00451, EC 4.1.1.20). Catalysed by diaminopimelate decarboxylase: Q91_2071.

## Ornithine-ammonia cycle (module M00978, partly present)
(1) Ammonia <=> L-Glutamine. ATP + L-Glutamate + Ammonia <=> ADP + Orthophosphate + L-Glutamine (R00253, EC 6.3.1.2). Catalysed by glutamine synthetase: glnA (Q91_0026).
(2) L-Glutamine <=> Carbamoyl phosphate. 2 ATP + L-Glutamine + HCO3- + H2O <=> 2 ADP + Orthophosphate + L-Glutamate + Carbamoyl phosphate (R00575, EC 6.3.5.5). Catalysed by carbamoyl-phosphate synthase large subunit: carB (Q91_1454); carbamoyl-phosphate synthase small subunit: Q91_1455.
(3) Carbamoyl phosphate <=> L-Citrulline. Carbamoyl phosphate + L-Ornithine <=> Orthophosphate + L-Citrulline (R01398, EC 2.1.3.3). Catalysed by ornithine carbamoyltransferase: atpD-2 (Q91_0282).
(4) L-Citrulline <=> N-(L-Arginino)succinate. ATP + L-Citrulline + L-Aspartate <=> AMP + Diphosphate + N-(L-Arginino)succinate (R01954, EC 6.3.4.5). Catalysed by argininosuccinate synthase: argG (Q91_1903).
(5) N-(L-Arginino)succinate <=> L-Arginine. N-(L-Arginino)succinate <=> Fumarate + L-Arginine (R01086, EC 4.3.2.1). Catalysed by argininosuccinate lyase: Q91_2080.
(6) L-Arginine <=> CO2 + Ammonia. Reaction R13308. No gene is listed for this step.

## C10-C20 isoprenoid biosynthesis, bacteria (module M00364, partly present)
(1) Dimethylallyl diphosphate + Isopentenyl diphosphate <=> Geranyl diphosphate. Dimethylallyl diphosphate + Isopentenyl diphosphate <=> Diphosphate + Geranyl diphosphate (R01658, EC 2.5.1.1). Catalysed by farnesyl diphosphate synthase: ispA (Q91_1436).
(2) Geranyl diphosphate + Isopentenyl diphosphate <=> trans,trans-Farnesyl diphosphate. Geranyl diphosphate + Isopentenyl diphosphate <=> Diphosphate + trans,trans-Farnesyl diphosphate (R02003, EC 2.5.1.10). Catalysed by farnesyl diphosphate synthase: ispA.
(3) trans,trans-Farnesyl diphosphate + Isopentenyl diphosphate <=> Geranylgeranyl diphosphate. Reaction R02061. No gene is listed for this step.

## Further reactions
* 7,9,12-Octaketide intermediate 3 <=> Octaketide bicyclic intermediate. 7,9,12-Octaketide intermediate 3 <=> Octaketide bicyclic intermediate + H2O (R09305, EC 4.-.-.-). Catalysed by cyclase: Q91_2164.
* 3-Oxo-OPC8-CoA <=> OPC6-CoA. OPC6-CoA + Acetyl-CoA <=> CoA + 3-Oxo-OPC8-CoA (R07891, EC 2.3.1.16). Catalysed by acetyl-CoA acyltransferase: Q91_0697, Q91_1205.
* 3-Oxo-OPC6-CoA <=> OPC4-CoA. OPC4-CoA + Acetyl-CoA <=> CoA + 3-Oxo-OPC6-CoA (R07895, EC 2.3.1.16). Catalysed by acetyl-CoA acyltransferase: Q91_0697, Q91_1205.
* 3-Oxo-OPC4-CoA <=> (+)-7-Isojasmonic acid CoA. (+)-7-Isojasmonic acid CoA + Acetyl-CoA <=> CoA + 3-Oxo-OPC4-CoA (R07899, EC 2.3.1.16). Catalysed by acetyl-CoA acyltransferase: Q91_0697, Q91_1205.
* Acetyl-CoA <=> Acetoacetyl-CoA. 2 Acetyl-CoA <=> CoA + Acetoacetyl-CoA (R00238, EC 2.3.1.16, 2.3.1.9). Catalysed by acetyl-CoA C-acetyltransferase: Q91_0417, Q91_1233; acetyl-CoA acyltransferase: Q91_0697, Q91_1205.
* 2-Phosphoglycolate <=> Glycolate. 2-Phosphoglycolate + H2O <=> Glycolate + Orthophosphate (R01334, EC 3.1.3.18). Catalysed by phosphoglycolate phosphatase: Q91_1178, Q91_2002.
* Glycolate + Oxygen <=> Glyoxylate + Hydrogen peroxide (R00475, EC 1.1.3.15). Catalysed by glycolate dehydrogenase iron-sulfur subunit: Q91_1992.
* Glyoxylate + L-Glutamate <=> 2-Oxoglutarate + Glycine. Glycine + 2-Oxoglutarate <=> Glyoxylate + L-Glutamate (R00372, EC 2.6.1.44). Catalysed by alanine-glyoxylate transaminase / serine-glyoxylate transaminase / serine-pyruvate transaminase: Q91_1512.
* Glycine <=> L-Serine. 5,10-Methylenetetrahydrofolate + Glycine + H2O <=> Tetrahydrofolate + L-Serine (R00945, EC 2.1.2.1). Catalysed by glycine hydroxymethyltransferase: glyA (Q91_1589).
* L-Serine + Glyoxylate <=> Hydroxypyruvate + Glycine (R00588, EC 2.6.1.45). Catalysed by alanine-glyoxylate transaminase / serine-glyoxylate transaminase / serine-pyruvate transaminase: Q91_1512.
* Glycine <=> Ammonia. Glycine + Tetrahydrofolate + NAD+ <=> 5,10-Methylenetetrahydrofolate + Ammonia + CO2 + NADH + H+ (R01221, EC 1.4.1.27). Catalysed by glycine cleavage system P protein (glycine dehydrogenase) subunit 1: Q91_1954; glycine cleavage system P protein (glycine dehydrogenase) subunit 2: Q91_1952; dihydrolipoyl dehydrogenase: lpdA2 (Q91_1421), Q91_1906; glycine cleavage system T protein (aminomethyltransferase): Q91_1956; glycine cleavage system H protein: Q91_1955.
* 1,4-Dihydroxy-2-naphthoate + all-trans-Polyprenyl diphosphate <=> Demethylmenaquinol. all-trans-Polyprenyl diphosphate + 1,4-Dihydroxy-2-naphthoate <=> Demethylmenaquinol + Diphosphate + CO2 (R10757, EC 2.5.1.74). Catalysed by 1,4-dihydroxy-2-naphthoate polyprenyltransferase: Q91_2181.
* Demethylmenaquinol <=> Menaquinol. Demethylmenaquinol + S-Adenosyl-L-methionine <=> Menaquinol + S-Adenosyl-L-homocysteine (R09736, EC 2.1.1.163). Catalysed by demethylmenaquinone methyltransferase / 2-methoxy-6-polyprenyl-1,4-benzoquinol methylase: ubiE.
